Organism: Bos taurus
Category: Metabolic
Propagated by homology from PW037709

Description
A triglyceride (TG, triacylglycerol, TAG, or triacylglyceride) is an ester derived from glycerol and three fatty acids. Triglycerides are the main constituents of body fat in humans and other animals, as well as vegetable fat. They are also present in the blood to enable the bidirectional transference of adipose fat and blood glucose from the liver, and are a major component of human skin oils. (Wikipedia) De novo biosynthesis of triglycerides is also known as the phosphatidic acid pathway, and it is mainly associated with the liver and adipose tissue. All membrane-localized enzymes are coloured dark green in the image. First, dihydroxyacetone phosphate (or glycerone phosphate) from glycolysis is used by the cytosolic enzyme glycerol-3-phosphate dehydrogenase [NAD(+)] to synthesize sn-glycerol 3-phosphate. Second, the mitochondrial outer membrane enzyme glycerol-3-phosphate acyltransferase esterifies an acyl-group to the sn-1 position of sn-glycerol 3-phosphate to form 1-acyl-sn-glycerol 3-phosphate (lysophosphatidic acid or LPA). The next three steps are localized to the endoplasmic reticulum membrane. The enzyme 1-acyl-sn-glycerol-3-phosphate acyltransferase converts LPA into phosphatidic acid (1,2-diacyl-sn-glycerol 3-phosphate) by esterifying an acyl-group to the sn-2 position of the glycerol backbone. Next, magnesium-dependent phosphatidate phosphatase catalyzes the conversion of phosphatidic acid into diacylglycerol. Last, the enzyme diacylglycerol O-acyltransferase synthesizes triacylglycerol from diacylglycerol and a fatty acyl-CoA.

Reactions among these elements
1. Dihydroxyacetone phosphate + NADH => Glycerol 3-phosphate + NAD; enzyme: Glycerol-3-phosphate dehydrogenase [NAD(+)], cytoplasmic (GPD1)
2. Docosanoyl-CoA + Glycerol 3-phosphate => Coenzyme A + LysoPA(22:0/0:0); enzyme: Glycerol-3-phosphate acyltransferase (GNPAT)
3. LysoPA(22:0/0:0) + Isotetracosanoyl-CoA => Coenzyme A + PA(22:0/i-24:0); enzyme: 1-Acyl-sn-glycerol-3-phosphate acyltransferase (AGPAT1)
4. PA(22:0/i-24:0) + Water => DG(22:0/i-24:0/0:0) + Phosphate; enzyme: Phosphatidate phosphatase
5. DG(22:0/i-24:0/0:0) + Eicosanoyl-CoA => TG(22:0/i-24:0/20:0) + Coenzyme A; enzyme: Diacylglycerol O-acyltransferase

Proteins
Glycerol-3-phosphate dehydrogenase [NAD(+)], cytoplasmic (GPD1, Q5EA88)

Metabolites
Coenzyme A; DG(22:0/i-24:0/0:0); Dihydroxyacetone phosphate; Docosanoyl-CoA; Eicosanoyl-CoA; Glycerol 3-phosphate; Hydrogen Ion; Isotetracosanoyl-CoA; LysoPA(22:0/0:0); NAD; NADH; PA(22:0/i-24:0); Phosphate; TG(22:0/i-24:0/20:0); Water

Pathway: De Novo Triacylglycerol Biosynthesis TG(22:0/i-24:0/20:0) (PW163360)